Path2Models BMID000000140780: Butirosin and neomycin biosynthesis
Organism: Corynebacterium pseudotuberculosis (strain FRC41)
3 reactions and 4 genes.
The model assigns no subsystems; reactions are grouped by the KEGG pathway of their KEGG reaction, so a group may be only a fragment of its pathway. Arrows are two-way because the pipeline did not curate directions.

reaction | equation | compartment | EC | gene rule | PMID
MNXR2720_i: ATP:D-glucose 6-phosphotransferase | H(+) + beta-D-glucose 6-phosphate(2-) + ADP ⇌ ATP + D-glucopyranose | intracellular | 2.7.1.1, 2.7.1.2 | cpfrc_01419 or cpfrc_02063 | -
MNXR55424_i: FMNH2:NADP+ oxidoreductase | 2 H(+) + flavin mononucleotide + NADPH ⇌ FMNH2 + NADP(+) | intracellular | 1.5.1.-, 1.5.1.29, 1.5.1.38, 1.5.1.39 | cpfrc_01241 or MetaCyc_GH5Y_168_MONOMER | -
MNXR55427_i: FMNH2:NAD+ oxidoreductase | 2 H(+) + NADH(2-) + flavin mononucleotide ⇌ FMNH2 + NAD(+) | intracellular | 1.5.1.-, 1.5.1.29, 1.5.1.39, 1.5.1.41, 1.5.1.42 | cpfrc_01241 | -